AGORA2 Staphylococcus aureus M0192: Histidine metabolism
Organism: Staphylococcus aureus M0192
17 reactions and 16 genes.

- ATP + 5-Phospho-alpha-D-ribose 1-diphosphate => Diphosphate + 1-(5-Phosphoribosyl)-ATP in the cytosol. ATP phosphoribosyltransferase (EC 2.4.2.17), encoded by 1157014.3.2541_2.peg. MetaNetX MNXR68424.
- H2O + 1-(5-Phosphoribosyl)-ATP => H+ + Diphosphate + 1-(5-Phosphoribosyl)-AMP in the cytosol. phosphoribosyl-ATP pyrophosphatase (EC 3.6.1.31), encoded by 1157014.3.2533_5_4.peg. MetaNetX MNXR4426.
- H2O + 1-(5-Phosphoribosyl)-AMP => 1-(5-Phosphoribosyl)-5-[(5-phosphoribosylamino)methylideneamino]imidazole-4-carboxamide in the cytosol. phosphoribosyl-AMP cyclohydrolase (EC 3.5.4.19), encoded by 1157014.3.2533_5_4.peg. MetaNetX MNXR4424.
- 1-(5-Phosphoribosyl)-5-[(5-phosphoribosylamino)methylideneamino]imidazole-4-carboxamide <=> 5-[(5-phospho-1-deoxyribulos-1-ylamino)methylideneamino]-1-(5-phosphoribosyl)imidazole-4-carboxamide in the cytosol. 1-(5-phosphoribosyl)-5-[(5-phosphoribosylamino)methylideneamino)imidazole-4-carboxamide isomerase (EC 5.3.1.16), encoded by 1157014.3.2535_6.peg. MetaNetX MNXR4439.
- L-glutamine + 5-[(5-phospho-1-deoxyribulos-1-ylamino)methylideneamino]-1-(5-phosphoribosyl)imidazole-4-carboxamide => 5-Amino-1-(5-Phospho-D-ribosyl)imidazole-4-carboxamide + D-erythro-1-(Imidazol-4-yl)glycerol 3-phosphate + L-glutamate + H+ in the cytosol. Imidazole-glycerol-3-phosphate synthase (EC 2.4.2.-), encoded by 1157014.3.2536_7.peg. MetaNetX MNXR31741.
- D-erythro-1-(Imidazol-4-yl)glycerol 3-phosphate => H2O + 3-(Imidazol-4-yl)-2-oxopropyl phosphate in the cytosol. imidazoleglycerol-phosphate dehydratase (EC 4.2.1.19), encoded by 1157014.3.2537_8.peg. MetaNetX MNXR3090.
- 2-Oxoglutarate + L-Histidinol phosphate <=> L-glutamate + 3-(Imidazol-4-yl)-2-oxopropyl phosphate in the cytosol. Histidinol-phosphate aminotransferase (EC 2.6.1.9), encoded by SWW_RS16770 and SWW_RS07230. MetaNetX MNXR31722.
- H2O + L-Histidinol phosphate => L-Histidinol + phosphate in the cytosol. histidinol-phosphatase (EC 3.1.3.15), no gene assigned. MetaNetX MNXR2969.
- H2O + L-Histidinol + 2 NAD+ => 3 H+ + L-histidine + 2 NADH in the cytosol. histidinol dehydrogenase (EC 1.1.1.23), encoded by 1157014.3.2539_15.peg. MetaNetX MNXR2968.
- L-histidine => Ammonium + Urocanate in the cytosol. Histidase (EC 4.3.1.3), encoded by SWW_RS16985. MetaNetX MNXR83116.
- H2O + Urocanate => 4-Imidazolone-5-propanoate in the cytosol. Urocanase (EC 4.2.1.49), encoded by SWW_RS15075. KEGG R02914; MetaNetX MNXR105150.
- 4-Imidazolone-5-propanoate + H2O => N-Formimidoyl-L-glutamate + H+ in the cytosol. Imidazolonepropionase (EC 3.5.2.7), encoded by SWW_RS15070. Rhea 23663; KEGG R02288; MetaNetX MNXR100896.
- N-Formimidoyl-L-glutamate + H2O + H+ => Formamide + L-glutamate in the cytosol. formimidoylglutamase (EC 3.5.3.8), encoded by SWW_RS15090. MetaNetX MNXR33152.
- L-Histidinol + NAD+ <=> H+ + L-Histidinal + NADH in the cytosol. L-histidinol:NAD+ oxidoreductase, encoded by SWW_RS16775. MetaNetX MNXR58251.
- H2O + L-Histidinal + NAD+ => 2 H+ + L-histidine + NADH in the cytosol. L-histidinal:NAD+ oxidoreductase, encoded by SWW_RS16775. MetaNetX MNXR59227.
- H2O + imidazole-4-acetaldehyde + NAD+ => 2 H+ + imidazol-4-ylacetate + NADH in the cytosol. Imidazole Acetaldeyde Dehydrogenase (EC 1.2.1.3), encoded by SWW_RS13155 or SWW_RS14050. Rhea 31062; KEGG R04065; MetaNetX MNXR95745.
- H2O + Indole-3-acetamide => indole-3-acetate + Ammonium in the cytosol. iad[c] amidohydrolase (EC 3.5.1.4), encoded by SWW_RS13590. MetaNetX MNXR81679.

Genes: 1157014.3.2541_2.peg, SWW_RS15090, SWW_RS16985, 1157014.3.2539_15.peg, SWW_RS16775, SWW_RS16770, SWW_RS07230, 1157014.3.2536_7.peg, 1157014.3.2537_8.peg, SWW_RS13155, SWW_RS14050, SWW_RS13590, SWW_RS15070, 1157014.3.2533_5_4.peg, 1157014.3.2535_6.peg, SWW_RS15075